One subsystem of 451.12 (emmamglass/PATHGENN), a genome-scale metabolic model of Legionella micdadei: 16 reactions and 15 genes.
The model file names no subsystems; reactions are grouped by the subsystem or pathway that their identifiers have in BiGG, VMH, KEGG or MetaCyc, so a group may be only a fragment of its pathway.
Identifiers like roa:Pd630_LPD03332 are KEGG genes, often of other species, which seem to stand in for this genome's matching genes.

1. Aminodeoxychorismate Synthase, EC 2.6.1.85
   L-Glutamine + Chorismate ⇌ L-Glutamate + ADC  (cytosol)
   Genes: roa:Pd630_LPD03332 or tmc:LMI_1481

2. 7,8-dihydrofolate synthetase, EC 6.3.2.12, 6.3.2.17
   Dihydropteroate + ATP + L-Glutamate → ADP + Phosphate + H+ + Dihydrofolate  (cytosol)
   Genes: tmc:LMI_1542

3. Aminodeoxychorismate Lyase, EC 4.1.3.38
   ADC → ABEE + Pyruvate + H+  (cytosol)
   Genes: tmc:LMI_2534

4. (2-amino-4-hydroxy-7,8-dihydropteridin-6-yl)methyl-diphosphate:4-aminobenzoate 2-amino-4-hydroxydihydropteridine-6-methenyltransferase, EC 2.5.1.15
   ABEE + 2-Amino-4-hydroxy-6-hydroxymethyl-7-8-dihydropteridinediphosphate → PPi + Dihydropteroate  (cytosol)
   Genes: tmc:LMI_0229

5. 2-Amino-4-hydroxy-6-hydroxymethyl-7,8-dihydropteridine:4-, EC 2.5.1.15
   ABEE + 6-hydroxymethyl dihydropterin ⇌ H2O + Dihydropteroate  (cytosol)
   Genes: tmc:LMI_0229

6. Gtp 8,9-Hydrolase, EC 3.5.4.16
   H2O + GTP → Formamidopyrimidine nucleoside triphosphate + H+  (cytosol)
   Genes: tmc:LMI_0258 or ruk:A4V00_00365

7. Formamidopyrimidine Nucleoside Triphosphate Amidohydrolase, EC 3.5.4.16
   H2O + Formamidopyrimidine nucleoside triphosphate ⇌ 2,5-Diaminopyrimidine nucleoside triphosphate + Formate + H+  (cytosol)
   Genes: tmc:LMI_0258 or ruk:A4V00_00365

8. 2,5-Diaminopyrimidine Nucleoside Triphosphate Mutase, EC 3.5.4.16
   2,5-Diaminopyrimidine nucleoside triphosphate ⇌ 2,5-Diamino-6-(5'-triphosphoryl-3',4'-trihydroxy-2'-oxopentyl)- amino-4-oxopyrimidine  (cytosol)
   Genes: tmc:LMI_0258 or ruk:A4V00_00365

9. 2-Amino-4-Hydroxy-6-(Erythro-1,2,3-Trihydroxypropyl) Dihydropteridine Triphosphate Hydrolase, EC 3.5.4.16
   2,5-Diamino-6-(5'-triphosphoryl-3',4'-trihydroxy-2'-oxopentyl)- amino-4-oxopyrimidine → H2O + 7,8-Dihydroneopterin 3'-triphosphate  (cytosol)
   Genes: tmc:LMI_0258 or ruk:A4V00_00365

10. 2-Amino-4-Hydroxy-6-(Erythro-1,2,3-Trihydroxypropyl) Dihydropteridine Triphosphate Phosphohydrolase (Alkaline Optimum), EC 3.1.3.1
   7,8-Dihydroneopterin 3'-triphosphate + 3 H2O → Dihydroneopterin + 3 Phosphate + 2 H+  (cytosol)
   Genes: llm:llmg_1854 or lpf:lpl2511

11. Dihydroneopterin Aldolase, EC 4.1.2.25
   Dihydroneopterin ⇌ Glycolaldehyde + 6-hydroxymethyl dihydropterin  (cytosol)
   Genes: tmc:LMI_2667

12. 2-amino-4-hydroxy-6-hydroxymethyldihydropteridine diphosphokinase, EC 2.7.6.3
   6-hydroxymethyl dihydropterin + ATP ⇌ 2-Amino-4-hydroxy-6-hydroxymethyl-7-8-dihydropteridinediphosphate + AMP + 2 H+  (cytosol)
   Genes: tmc:LMI_1498

13. 2-Amino-4-Hydroxy-6-(Erythro-1,2,3-Trihydroxypropyl) Dihydropteridine Triphosphate Lyase, EC 4.2.3.12
   7,8-Dihydroneopterin 3'-triphosphate ⇌ 6-Pyruvoyltetrahydropterin + Triphosphate  (cytosol)
   Genes: tmc:LMI_0149

14. 7,8-Dihydroneopterin 3'-Triphosphate Acetaldehyde-Lyase (6-Carboxy-5,6,7,8-Tetrahydropterin And Triphosphate-Forming), EC 4.1.2.50
   H2O + 7,8-Dihydroneopterin 3'-triphosphate ⇌ 2-amino-4-oxo-3,4,5,6,7,8-hexahydropteridine-6-carboxylate + H+ + Acetaldehyde + Triphosphate  (cytosol)
   Genes: tmc:LMI_0149

15. Dihydroneopterin triphosphate pyrophosphatase, EC 3.6.1.-, 3.6.1.67
   H2O + 7,8-Dihydroneopterin 3'-triphosphate → Dihydroneopterin phosphate + PPi + H+  (cytosol)
   Genes: lsa:LCA_1097 or cif:AL515_14090

16. 7-carboxy-7-carbaguanine:ammonia ligase (ADP-forming), EC 6.3.4.20
   2-amino-4-oxo-4,7-dihydro-3H-pyrrolo[2,3-d]pyrimidine-5-carboxylate + ATP + NH3 → 7-Cyano-7-deazaguanine + H2O + ADP + Phosphate + H+  (cytosol)
   Genes: tmc:LMI_0111

Genes: tmc:LMI_2534, llm:llmg_1854, lpf:lpl2511, tmc:LMI_1498, roa:Pd630_LPD03332, tmc:LMI_1481, tmc:LMI_0258, ruk:A4V00_00365, tmc:LMI_2667, tmc:LMI_0149, lsa:LCA_1097, cif:AL515_14090, tmc:LMI_0111, tmc:LMI_1542, tmc:LMI_0229

Subsystem: Folate biosynthesis